One subsystem of gapfilled_cpd00254_c0 (C-CoMP-STC/GEM-mit1002), a genome-scale metabolic model of an organism or community that the file does not name: 14 reactions and 5 genes.
The model file names no subsystems; reactions are grouped by the subsystem or pathway that their identifiers have in BiGG, VMH, KEGG or MetaCyc, so a group may be only a fragment of its pathway.

1. L-Rhamnose ketol-isomerase, EC 5.3.1.14
   L-Rhamnose <=> L-Rhamnulose  (cytosol)
   Genes: 3190

2. L-Rhamnose ketol-isomerase, EC 5.3.1.14
   beta-L-Rhamnose <=> L-Rhamnulose  (cytosol)
   Genes: 3190

3. L-Rhamnose ketol-isomerase, EC 5.3.1.14
   alpha-L-Rhamnose <=> L-Rhamnulose  (cytosol)
   Genes: 3190

4. L-Rhamnulose-1-phosphate lactaldehyde-lyase, EC 4.1.2.19
   L-Rhamnulose 1-phosphate <=> Glycerone-phosphate + L-Lactaldehyde  (cytosol)
   Genes: 3191 and 3191

5. D-Mannose 6-phosphate 1,6-phosphomutase, EC 5.4.2.8
   D-mannose-6-phosphate <=> D-Mannose1-phosphate  (cytosol)
   Genes: 1861

6. GTP:alpha-D-mannose-1-phosphate guanylyltransferase, EC 2.7.7.13
   GTP + D-Mannose1-phosphate => PPi + GDP-mannose  (cytosol)
   Genes: 1542 or 3464

7. GDP:D-mannose-1-phosphate guanylyltransferase, EC 2.7.7.22
   GDP + D-Mannose1-phosphate => Phosphate + GDP-mannose  (cytosol)
   Genes: 1542 or 3464

8. ATP:L-fuculose 1-phosphotransferase, EC 2.7.1.51
   ATP + L-Fuculose <=> ADP + H+ + L-Fuculose1-phosphate  (cytosol)

9. ATP:D-fructose 6-phosphotransferase, EC 2.7.1.1, 2.7.1.4
   ATP + D-Fructose <=> ADP + H+ + 6-O-phosphonato-beta-D-fructofuranose  (cytosol)

10. D-mannose-6-phosphate aldose-ketose-isomerase, EC 5.3.1.8
   D-mannose-6-phosphate <=> 6-O-phosphonato-beta-D-fructofuranose  (cytosol)

11. D-Mannitol-1-phosphate phosphohydrolase, EC 3.1.3.22
   H2O + 1-O-phosphonato-D-mannitol <=> Phosphate + D-Mannitol  (cytosol)

12. L-Rhamnofuranose:NAD+ 1-oxidoreductase, EC 1.1.1.173
   NAD + L-Rhamnofuranose <=> NADH + H+ + L-Rhamno-1,4-lactone  (cytosol)

13. L-rhamno-1,4-lactone lactonohydrolase, EC 3.1.1.65
   H2O + L-Rhamno-1,4-lactone <=> H+ + L-Rhamnonate  (cytosol)

14. L-Rhamnonate hydro-lyase, EC 4.2.1.90
   L-Rhamnonate => H2O + 2-Dehydro-3-deoxy-L-rhamnonate  (cytosol)

Genes: 1542, 3464, 3190, 3191, 1861

Subsystem: Fructose and mannose metabolism